Aminosugar metabolism in Campylobacter jejuni subsp jejuni NCTC 11168 BN148
Subsystem of AGORA2 Campylobacter jejuni subsp jejuni NCTC 11168 BN148, a genome-scale metabolic model of Campylobacter jejuni subsp jejuni NCTC 11168 BN148, version 2.01. It holds 12 reactions and 19 genes.

- N-acetyl-D-mannosamine 6-phosphate(2-) + H2O + Phosphoenolpyruvate => N-Acetylneuraminate 9-phosphate + phosphate in the cytosol. N-Acetylneuraminate 9-Phosphate Pyruvate-Lyase (Pyruvate-Phosphorylating) (EC 2.5.1.57), encoded by WP_002852836.1.
- UDP-glucosamine <=> UDP-galactosamine in the cytosol. UDPglucosamine 4-epimerase, encoded by BN148_RS05630 or WP_002858414.1 or BN148_RS07110 or BN148_RS06575.
- D-Fructose 6-phosphate + L-glutamine => D-Glucosamine 6-phosphate + L-glutamate in the cytosol. Glutamine-Fructose-6-Phosphate Transaminase (EC 2.6.1.16), encoded by 1211776.3.1335.peg.
- N-Acetyl-D-glucosamine 1-phosphate + H+ + UTP => Diphosphate + UDP-N-acetyl-alpha-D-glucosamine(2-) in the cytosol. UDP-N-Acetylglucosamine Diphosphorylase (EC 2.7.7.23), encoded by 1211776.3.802_5_4.peg.
- UDP-N-acetyl-alpha-D-glucosamine(2-) <=> UDP-N-acetyl-D-mannosamine in the cytosol. UDP-N-acetylglucosamine 2-epimerase (EC 5.1.3.14), encoded by BN148_RS06620 or BN148_RS05685 or WP_002858400.1 or WP_002858369.1.
- H2O + UDP-N-acetyl-alpha-D-glucosamine(2-) <=> N-acetyl-D-mannosamine + H+ + UDP in the cytosol. UDP-N-acetyl-D-glucosamine 2-epimerase (Hydrolysis) (EC 3.2.1.183, 5.1.3.14, 5.1.3.7), encoded by BN148_RS06620 or BN148_RS05685 or WP_002858400.1 or WP_002858369.1.
- N-acetyl-D-mannosamine + H2O + Phosphoenolpyruvate => N-acetylneuraminate + phosphate in the cytosol. N-acetylneuraminate synthase (EC 2.5.1.56, 4.1.3.19), encoded by BN148_RS05680 or WP_002852836.1.
- N-acetylneuraminate + CTP => CMP-N-acetyl-beta-neuraminate(2-) + Diphosphate in the cytosol. CMP Sialic Acid Synthase (EC 2.7.7.43), encoded by BN148_RS05695.
- UDP-N-acetyl-alpha-D-glucosamine(2-) <=> UDP-N-acetyl-D-galactosamine(2-) in the cytosol. UDP-N-Acetylglucosamine 4-Epimerase (EC 5.1.3.7), encoded by BN148_RS05630 or WP_002858414.1 or BN148_RS07110 or BN148_RS06575.
- (R)-3-Hydroxytetradecanoyl-[acyl-carrier protein] + UDP-N-acetyl-alpha-D-glucosamine(2-) <=> acyl carrier protein + UDP-3-O-(3-hydroxytetradecanoyl)-N-acetylglucosamine in the cytosol. UDP-N-acetylglucosamine acyltransferase (EC 2.3.1.129), encoded by WP_002851756.1 or BN148_RS01320.
- Phosphoenolpyruvate + UDP-N-acetyl-alpha-D-glucosamine(2-) <=> phosphate + UDP-N-acetyl-3-O-(1-carboxyvinyl)-D-glucosamine in the cytosol. UDP-N-acetylglucosamine 1-carboxyvinyltransferase (EC 2.5.1.7), encoded by BN148_RS04250 or WP_002857102.1.
- UDP-D-galactose(2-) => UDP-D-galacto-1,4-furanose in the cytosol. UDPgalactopyranose mutase (EC 5.4.99.9), encoded by BN148_RS07170 or WP_002858210.1.

Genes: WP_002852836.1, BN148_RS05680, BN148_RS05695, BN148_RS05630, WP_002858414.1, BN148_RS07110, BN148_RS06575, 1211776.3.1335.peg, BN148_RS06620, BN148_RS05685, WP_002858400.1, WP_002858369.1, WP_002851756.1, BN148_RS01320, BN148_RS04250, WP_002857102.1, 1211776.3.802_5_4.peg, BN148_RS07170, WP_002858210.1